Cardiolipin Biosynthesis CL(22:6(4Z,7Z,10Z,13Z,16Z,19Z)/16:0/16:0/18:0) (SMP0234200)

Organism: Homo sapiens
Category: Metabolite Pathway / Metabolic

Summary:
Cardiolipin (CL) is an important component of the inner mitochondrial membrane where it constitutes about 20% of the total lipid composition. It is essential for the optimal function of numerous enzymes that are involved in mitochondrial energy metabolism (Wikipedia). Cardiolipin biosynthesis occurs mainly in the mitochondria, but there also exists an alternative synthesis route for CDP-diacylglycerol that takes place in the endoplasmic reticulum. This second route may supplement this pathway. All membrane-localized enzymes are coloured dark green in the image. First, dihydroxyacetone phosphate (or glycerone phosphate) from glycolysis is used by the cytosolic enzyme glycerol-3-phosphate dehydrogenase [NAD(+)] to synthesize sn-glycerol 3-phosphate. Second, the mitochondrial outer membrane enzyme glycerol-3-phosphate acyltransferase esterifies an acyl-group to the sn-1 position of sn-glycerol 3-phosphate to form 1-acyl-sn-glycerol 3-phosphate (lysophosphatidic acid or LPA). Third, the enzyme 1-acyl-sn-glycerol-3-phosphate acyltransferase converts LPA into phosphatidic acid (PA or 1,2-diacyl-sn-glycerol 3-phosphate) by esterifying an acyl-group to the sn-2 position of the glycerol backbone. PA is then transferred to the inner mitochondrial membrane to continue cardiolipin synthesis. Fourth, magnesium-dependent phosphatidate cytidylyltransferase catalyzes the conversion of PA into CDP-diacylglycerol. Fifth, CDP-diacylglycerol--glycerol-3-phosphate 3-phosphatidyltransferase synthesizes phosphatidylglycerophosphate (PGP). Sixth, phosphatidylglycerophosphatase and protein-tyrosine phosphatase dephosphorylates PGP to form phosphatidylglycerol (PG). Last, cardiolipin synthase catalyzes the synthesis of cardiolipin by transferring a phosphatidyl group from a second CDP-diacylglycerol to PG. It requires a divalent metal cation cofactor.

Reactions among these elements:
1. Cytidine triphosphate + PA(22:6(4Z,7Z,10Z,13Z,16Z,19Z)/16:0) => Pyrophosphate + CDP-DG(22:6(4Z,7Z,10Z,13Z,16Z,19Z)/16:0); catalysed by Phosphatidate cytidylyltransferase 2 (CDS2)
2. Dihydroxyacetone phosphate + NADH => Glycerol 3-phosphate + NAD; catalysed by Glycerol-3-phosphate dehydrogenase [NAD(+)], cytoplasmic (GPD1)
3. CDP-DG(22:6(4Z,7Z,10Z,13Z,16Z,19Z)/16:0) + Glycerol 3-phosphate => PGP(22:6(4Z,7Z,10Z,13Z,16Z,19Z)/16:0) + Cytidine monophosphate; catalysed by CDP-diacylglycerol--glycerol-3-phosphate 3-phosphatidyltransferase, mitochondrial (PGS1)
4. Docosahexaenoyl-CoA + Glycerol 3-phosphate => Coenzyme A + LysoPA(22:6(4Z,7Z,10Z,13Z,16Z,19Z)/0:0); catalysed by Glycerol-3-phosphate acyltransferase (GPAM)

Proteins:
Glycerol-3-phosphate dehydrogenase [NAD(+)], cytoplasmic (GPD1, P21695); 1-Acyl-sn-glycerol-3-phosphate acyltransferase epsilon (AGPAT5, Q9NUQ2); Phosphatidate cytidylyltransferase 2 (CDS2, O95674); CDP-diacylglycerol--glycerol-3-phosphate 3-phosphatidyltransferase, mitochondrial (PGS1, Q32NB8); Phosphatidylglycerophosphatase and protein-tyrosine phosphatase 1 (PTPMT1, Q8WUK0); Cardiolipin synthase (CRLS1, Q9UJA2); Glycerol-3-phosphate acyltransferase

Genes in the diagram:
GPAM

Metabolites:
CDP-DG(16:0/18:0); CDP-DG(22:6(4Z,7Z,10Z,13Z,16Z,19Z)/16:0); Coenzyme A; Cytidine monophosphate; Cytidine triphosphate; Dihydroxyacetone phosphate; Docosahexaenoyl-CoA; Glycerol 3-phosphate; Hydrogen Ion; LysoPA(22:6(4Z,7Z,10Z,13Z,16Z,19Z)/0:0); NAD; NADH; PA(22:6(4Z,7Z,10Z,13Z,16Z,19Z)/16:0); PG(16:0/16:0); PGP(22:6(4Z,7Z,10Z,13Z,16Z,19Z)/16:0); Phosphate; Pyrophosphate; Water

References:
PMID 16678169, PMID 21173190, PMID 22409430, PMID 16460752, PMID 24549054, PMID 7772607, PMID 14702039, PMID 17974005